# Microbial metabolism in diverse environments - Curtobacterium flaccumfaciens AGQB46
KEGG pathway cpoi01120
Organism: Curtobacterium flaccumfaciens AGQB46 (Prokaryotes > Bacteria > Actinomycetota > Curtobacterium)
Genes are placed on KEGG's reference pathway by orthology. The organism may not use every step.
Only part of this genome's gene assignments is listed here.
Class: Pathway map

Pentose phosphate pathway, non-oxidative phase, fructose-6P => ribose-5P (module M00007, complete in this genome)
1. D-Fructose 6-phosphate + D-Glyceraldehyde 3-phosphate <=> D-Erythrose 4-phosphate + D-Xylulose 5-phosphate (R01067, EC 2.2.1.1). Catalysed by transketolase: tkt (OE229_12085).
2. D-Erythrose 4-phosphate + D-Fructose 6-phosphate <=> Sedoheptulose 7-phosphate + D-Glyceraldehyde 3-phosphate. Reaction R08575.
3. Sedoheptulose 7-phosphate + D-Glyceraldehyde 3-phosphate <=> D-Ribose 5-phosphate + D-Xylulose 5-phosphate (R01641, EC 2.2.1.1). Catalysed by transketolase: tkt.
4. D-Xylulose 5-phosphate <=> D-Ribulose 5-phosphate. D-Ribulose 5-phosphate <=> D-Xylulose 5-phosphate (R01529, EC 5.1.3.1). Catalysed by ribulose-phosphate 3-epimerase: rpe (OE229_12325).
5. D-Ribulose 5-phosphate <=> D-Ribose 5-phosphate. D-Ribose 5-phosphate <=> D-Ribulose 5-phosphate (R01056, EC 5.3.1.6). Catalysed by ribose 5-phosphate isomerase B: OE229_07870, OE229_09050.

Pentose phosphate pathway (Pentose phosphate cycle) (module M00004, partly present)
1. beta-D-Glucose 6-phosphate <=> D-Glucono-1,5-lactone 6-phosphate. Reaction R02736 or R10907.
2. D-Glucono-1,5-lactone 6-phosphate <=> 6-Phospho-D-gluconate. D-Glucono-1,5-lactone 6-phosphate + H2O <=> 6-Phospho-D-gluconate (R02035, EC 3.1.1.31). Catalysed by 6-phosphogluconolactonase: pgl (OE229_12110).
3. 6-Phospho-D-gluconate <=> D-Ribulose 5-phosphate. Reaction R01528 or R10221.
4. D-Ribulose 5-phosphate <=> D-Xylulose 5-phosphate. Reaction R01529 (rpe), as in step 4 of module M00007.
5. From the product of step 3: D-Ribulose 5-phosphate <=> D-Ribose 5-phosphate. Reaction R01056 (OE229_07870, OE229_09050), as in step 5 of module M00007.
6. D-Ribose 5-phosphate + D-Xylulose 5-phosphate <=> Sedoheptulose 7-phosphate + D-Glyceraldehyde 3-phosphate. Reaction R01641 (tkt), as in step 3 of module M00007.
7. Sedoheptulose 7-phosphate + D-Glyceraldehyde 3-phosphate <=> D-Erythrose 4-phosphate + D-Fructose 6-phosphate. Reaction R08575.
8. D-Erythrose 4-phosphate + D-Xylulose 5-phosphate <=> D-Fructose 6-phosphate + D-Glyceraldehyde 3-phosphate. Reaction R01067 (tkt), as in step 1 of module M00007.
9. D-Fructose 6-phosphate <=> alpha-D-Glucose 6-phosphate. alpha-D-Glucose 6-phosphate <=> D-Fructose 6-phosphate (R13199, EC 5.3.1.9). Catalysed by glucose-6-phosphate isomerase: OE229_12095.
10. alpha-D-Glucose 6-phosphate <=> beta-D-Glucose 6-phosphate (R02739, EC 5.3.1.9). Catalysed by glucose-6-phosphate isomerase: OE229_12095.

Reductive pentose phosphate cycle (Calvin cycle) (module M00165, partly present)
1. CO2 + D-Ribulose 1,5-bisphosphate <=> 3-Phospho-D-glycerate. Reaction R00024.
2. 3-Phospho-D-glycerate <=> 3-Phospho-D-glyceroyl phosphate. Reaction R01512.
3. 3-Phospho-D-glyceroyl phosphate <=> D-Glyceraldehyde 3-phosphate. D-Glyceraldehyde 3-phosphate + Orthophosphate + NAD+ <=> 3-Phospho-D-glyceroyl phosphate + NADH + H+ (R01061, EC 1.2.1.12). Catalysed by glyceraldehyde 3-phosphate dehydrogenase (phosphorylating): gap (OE229_12135).
4. D-Glyceraldehyde 3-phosphate <=> Glycerone phosphate (R01015, EC 5.3.1.1). Catalysed by triosephosphate isomerase (TIM): OE229_03010.
5. D-Glyceraldehyde 3-phosphate + Glycerone phosphate <=> D-Fructose 1,6-bisphosphate. Reaction R01068.
6. D-Fructose 1,6-bisphosphate <=> D-Fructose 6-phosphate. D-Fructose 1,6-bisphosphate + H2O <=> D-Fructose 6-phosphate + Orthophosphate (R00762, EC 3.1.3.11). Catalysed by fructose-1,6-bisphosphatase II: glpX (OE229_06920).
7. D-Fructose 6-phosphate + D-Glyceraldehyde 3-phosphate <=> D-Erythrose 4-phosphate + D-Xylulose 5-phosphate. Reaction R01067 (tkt), as in step 1 of module M00007.
8. D-Erythrose 4-phosphate + Glycerone phosphate <=> Sedoheptulose 1,7-bisphosphate. Reaction R01829.
9. From the product of step 7: D-Erythrose 4-phosphate + D-Fructose 6-phosphate <=> Sedoheptulose 7-phosphate + D-Glyceraldehyde 3-phosphate. Reaction R08575.
10. From the product of step 8: Sedoheptulose 1,7-bisphosphate <=> Sedoheptulose 7-phosphate. Reaction R01845.
11. Sedoheptulose 7-phosphate + D-Glyceraldehyde 3-phosphate <=> D-Ribose 5-phosphate + D-Xylulose 5-phosphate. Reaction R01641 (tkt), as in step 3 of module M00007.
12. D-Ribose 5-phosphate <=> D-Ribulose 5-phosphate. Reaction R01056 (OE229_07870, OE229_09050), as in step 5 of module M00007.
13. From the product of step 11: D-Xylulose 5-phosphate <=> D-Ribulose 5-phosphate. Reaction R01529 (rpe), as in step 4 of module M00007.
14. D-Ribulose 5-phosphate <=> D-Ribulose 1,5-bisphosphate. Reaction R01523.

Further reactions
Succinate <=> Fumarate. Quinone + Succinate <=> Hydroquinone + Fumarate (R02164, EC 1.3.5.1). Catalysed by succinate dehydrogenase flavoprotein subunit: sdhA (OE229_14195); succinate dehydrogenase cytochrome b subunit: sdhC (OE229_14185); succinate dehydrogenase membrane anchor subunit: sdhD (OE229_14190).
Phosphoenolpyruvate <=> Oxaloacetate. Orthophosphate + Oxaloacetate <=> H2O + Phosphoenolpyruvate + CO2 (R00345, EC 4.1.1.31). Catalysed by phosphoenolpyruvate carboxylase: OE229_10720.
Succinate <=> Succinyl-CoA. ATP + Succinate + CoA <=> ADP + Orthophosphate + Succinyl-CoA (R00405, EC 6.2.1.5). Catalysed by succinyl-CoA synthetase alpha subunit: sucD (OE229_01030); succinyl-CoA synthetase beta subunit: sucC (OE229_01035).
Isocitrate <=> cis-Aconitate. Isocitrate <=> cis-Aconitate + H2O (R01900, EC 4.2.1.3). Catalysed by aconitate hydratase A / 2-methylisocitrate dehydratase: acnA (OE229_10920).
cis-Aconitate <=> Citrate. Citrate <=> cis-Aconitate + H2O (R01325, EC 4.2.1.3). Catalysed by aconitate hydratase A / 2-methylisocitrate dehydratase: acnA.
2-Oxoglutarate <=> L-Glutamate. L-Glutamate + NADP+ + H2O <=> 2-Oxoglutarate + Ammonia + NADPH + H+ (R00248, EC 1.4.1.13). Catalysed by glutamate synthase (NADPH) large chain: gltB (OE229_12265), OE229_16790.
5-Aminopentanoate <=> 5-Oxopentanoate. 5-Aminopentanoate + 2-Oxoglutarate <=> 5-Oxopentanoate + L-Glutamate (R02274, EC 2.6.1.48). Catalysed by 4-aminobutyrate aminotransferase / (S)-3-amino-2-methylpropionate transaminase / 5-aminovalerate transaminase: gabT (OE229_02855).
D-Glycerate <=> 2-Phospho-D-glycerate. D-Glycerate + ATP <=> 2-Phospho-D-glycerate + ADP (R08572, EC 2.7.1.165). Catalysed by glycerate 2-kinase: OE229_04845.
2-Phospho-D-glycerate <=> Phosphoenolpyruvate. 2-Phospho-D-glycerate <=> Phosphoenolpyruvate + H2O (R00658, EC 4.2.1.11). Catalysed by enolase 1/2/3: eno (OE229_06770).
trans-Cinnamate <=> cis-3-(3-Carboxyethenyl)-3,5-cyclohexadiene-1,2-diol. trans-Cinnamate + Oxygen + NADH + H+ <=> cis-3-(3-Carboxyethenyl)-3,5-cyclohexadiene-1,2-diol + NAD+ (R06783, EC 1.14.12.19). Catalysed by 3-phenylpropionate/trans-cinnamate dioxygenase ferredoxin component: OE229_12060.
Acetyl phosphate <=> Acetyl-CoA. Acetyl-CoA + Orthophosphate <=> CoA + Acetyl phosphate (R00230, EC 2.3.1.8). Catalysed by phosphate acetyltransferase: pta (OE229_14570).
Cyclohexane-1-carboxylate <=> Cyclohexane-1-carbonyl-CoA. Cyclohexane-1-carboxylate + CoA + ATP <=> Cyclohexane-1-carbonyl-CoA + AMP + Diphosphate (R05620, EC 6.2.1.-). Catalysed by cyclohexanecarboxylate-CoA ligase: aroA (OE229_13290).
D-Galacturonate <=> D-Tagaturonate (R01983, EC 5.3.1.12). Catalysed by glucuronate isomerase: uxaC (OE229_06665).
D-arabino-Hex-3-ulose 6-phosphate <=> D-Fructose 6-phosphate (R05339, EC 5.3.1.27). Catalysed by 6-phospho-3-hexuloisomerase: hxlB (OE229_01920).
(Z)-But-2-ene-1,2,3-tricarboxylate <=> (2S,3R)-3-Hydroxybutane-1,2,3-tricarboxylate. (2S,3R)-3-Hydroxybutane-1,2,3-tricarboxylate <=> (Z)-But-2-ene-1,2,3-tricarboxylate + H2O (R04425, EC 4.2.1.99). Catalysed by aconitate hydratase A / 2-methylisocitrate dehydratase: acnA.
Acetaldehyde <=> Acetate. Acetaldehyde + NADP+ + H2O <=> Acetate + NADPH + H+ (R00711, EC 1.2.1.-). Catalysed by aldehyde dehydrogenase: OE229_12240.
Pyruvate <=> Phosphoenolpyruvate. ATP + Pyruvate <=> ADP + Phosphoenolpyruvate (R00200, EC 2.7.1.40). Catalysed by pyruvate kinase: pyk (OE229_12255).
Pyruvate <=> Acetyl-CoA. Pyruvate + CoA + NAD+ <=> Acetyl-CoA + CO2 + NADH + H+ (R00209, EC 1.2.1.104). Catalysed by pyruvate dehydrogenase E1 component: aceE (OE229_10295); dihydrolipoyl dehydrogenase: lpdA (OE229_10835); pyruvate dehydrogenase E2 component (dihydrolipoyllysine-residue acetyltransferase): sucB (OE229_10830).
L-Glutamate <=> L-Glutamine. 2 L-Glutamate + NADP+ <=> L-Glutamine + 2-Oxoglutarate + NADPH + H+ (R00114, EC 1.4.1.13). Catalysed by glutamate synthase (NADPH) large chain: gltB, OE229_16790.
2-Oxoglutarate <=> Succinyl-CoA. 2-Oxoglutarate + CoA + NAD+ <=> Succinyl-CoA + CO2 + NADH + H+ (R08549, EC 1.2.1.105). Catalysed by dihydrolipoyl dehydrogenase: lpdA.
4-Aminobutanoate <=> Succinate semialdehyde. 4-Aminobutanoate + 2-Oxoglutarate <=> Succinate semialdehyde + L-Glutamate (R01648, EC 2.6.1.19). Catalysed by 4-aminobutyrate aminotransferase / (S)-3-amino-2-methylpropionate transaminase / 5-aminovalerate transaminase: gabT.
L-Glutamate <=> L-Glutamyl-tRNA(Glu). tRNA(Glu) + L-Glutamate + ATP <=> L-Glutamyl-tRNA(Glu) + Diphosphate + AMP (R05578, EC 6.1.1.17). Catalysed by glutamyl-tRNA synthetase: gltX (OE229_13575).
(S)-4-Amino-5-oxopentanoate <=> 5-Aminolevulinate. 5-Aminolevulinate <=> (S)-4-Amino-5-oxopentanoate (R02272, EC 5.4.3.8). Catalysed by glutamate-1-semialdehyde 2,1-aminomutase: hemL (OE229_03340).
5-Aminolevulinate <=> Porphobilinogen. 2 5-Aminolevulinate <=> Porphobilinogen + 2 H2O (R00036, EC 4.2.1.24). Catalysed by porphobilinogen synthase: hemB (OE229_03335).
Porphobilinogen <=> Hydroxymethylbilane. 4 Porphobilinogen + H2O <=> Hydroxymethylbilane + 4 Ammonia (R00084, EC 2.5.1.61). Catalysed by hydroxymethylbilane synthase: hemC (OE229_03325).
3-Phospho-D-glycerate <=> 3-Phosphonooxypyruvate. 3-Phospho-D-glycerate + NAD+ <=> 3-Phosphonooxypyruvate + NADH + H+ (R01513, EC 1.1.1.95). Catalysed by D-3-phosphoglycerate dehydrogenase / 2-oxoglutarate reductase: serA (OE229_13610).
D-Fructose 6-phosphate <=> D-Erythrose 4-phosphate. D-Fructose 6-phosphate + Orthophosphate <=> Acetyl phosphate + D-Erythrose 4-phosphate + H2O (R00761, EC 4.1.2.22). Catalysed by xylulose-5-phosphate/fructose-6-phosphate phosphoketolase: OE229_04535.
D-Ribose 5-phosphate <=> 5-Phospho-alpha-D-ribose 1-diphosphate. ATP + D-Ribose 5-phosphate <=> AMP + 5-Phospho-alpha-D-ribose 1-diphosphate (R01049, EC 2.7.6.1). Catalysed by ribose-phosphate pyrophosphokinase: OE229_06630.
Hydrogen sulfide + O-Acetyl-L-serine <=> Acetate + L-Cysteine. O-Acetyl-L-serine + Hydrogen sulfide <=> L-Cysteine + Acetate (R00897, EC 2.5.1.47). Catalysed by cysteine synthase: cysK (OE229_15340).
alpha-D-Glucose 6-phosphate <=> beta-D-Fructose 6-phosphate (R02740, EC 5.3.1.9). Catalysed by glucose-6-phosphate isomerase: OE229_12095.
L-Aspartate 4-semialdehyde <=> (2S,4S)-4-Hydroxy-2,3,4,5-tetrahydrodipicolinate. L-Aspartate 4-semialdehyde + Pyruvate <=> (2S,4S)-4-Hydroxy-2,3,4,5-tetrahydrodipicolinate + H2O (R10147, EC 4.3.3.7). Catalysed by 4-hydroxy-tetrahydrodipicolinate synthase: dapA (OE229_08470).
(S)-Allantoin <=> Allantoate. (S)-Allantoin + H2O <=> Allantoate (R02425, EC 3.5.2.5). Catalysed by allantoinase: allB (OE229_15375).
Ammonia <=> L-Glutamine. ATP + L-Glutamate + Ammonia <=> ADP + Orthophosphate + L-Glutamine (R00253, EC 6.3.1.2). Catalysed by glutamine synthetase: glnA (OE229_10785), glnA (OE229_10810).
(S)-Allantoin <=> (R)(-)-Allantoin (R03925, EC 5.1.99.3). Catalysed by allantoin racemase: OE229_15380.
Acrylic acid <=> Acrylamide. Acrylic acid + Ammonia <=> Acrylamide + H2O (R05551, EC 3.5.1.4). Catalysed by amidase: OE229_07050.
Thiosulfate <=> Sulfite. Thiosulfate + Cyanide ion <=> Sulfite + Thiocyanate (R01931, EC 2.8.1.1). Catalysed by thiosulfate/3-mercaptopyruvate sulfurtransferase: OE229_16605.
D-Glucose 1-phosphate <=> UDP-glucose. UTP + D-Glucose 1-phosphate <=> Diphosphate + UDP-glucose (R00289, EC 2.7.7.9). Catalysed by UTP--glucose-1-phosphate uridylyltransferase: galU (OE229_00155).
alpha-D-Glucose <=> beta-D-Glucose (R01602, EC 5.1.3.3). Catalysed by aldose 1-epimerase: OE229_08205.
beta-D-Glucose <=> beta-D-Glucose 6-phosphate. ATP + beta-D-Glucose <=> ADP + beta-D-Glucose 6-phosphate (R01600, EC 2.7.1.2). Catalysed by glucokinase: OE229_02080, OE229_04020.
alpha-D-Glucose <=> alpha-D-Glucose 6-phosphate. ATP + alpha-D-Glucose <=> ADP + alpha-D-Glucose 6-phosphate (R01786, EC 2.7.1.2). Catalysed by glucokinase: OE229_02080, OE229_04020.
D-Glucose 1-phosphate <=> alpha-D-Glucose 6-phosphate (R00959, EC 5.4.2.2). Catalysed by phosphoglucomutase: pgm (OE229_06135).
2-Deoxy-5-keto-D-gluconic acid <=> 2-Deoxy-5-keto-D-gluconic acid 6-phosphate. 2-Deoxy-5-keto-D-gluconic acid + ATP <=> 2-Deoxy-5-keto-D-gluconic acid 6-phosphate + ADP (R05661, EC 2.7.1.92). Catalysed by 5-dehydro-2-deoxygluconokinase: iolC (OE229_06930).
D-Glucuronate <=> D-Fructuronate (R01482, EC 5.3.1.12). Catalysed by glucuronate isomerase: uxaC.
L-Homoserine <=> O-Phospho-L-homoserine. ATP + L-Homoserine <=> ADP + O-Phospho-L-homoserine (R01771, EC 2.7.1.39). Catalysed by homoserine kinase: thrB (OE229_12710).
O-Phospho-L-homoserine <=> L-Threonine. O-Phospho-L-homoserine + H2O <=> L-Threonine + Orthophosphate (R01466, EC 4.2.3.1). Catalysed by threonine synthase: thrC (OE229_12715).
L-Rhamnose <=> L-Rhamnulose (R02437, EC 5.3.1.14). Catalysed by L-rhamnose isomerase / sugar isomerase: rhaI (OE229_15625).
N-Succinyl-LL-2,6-diaminoheptanedioate <=> LL-2,6-Diaminoheptanedioate. N-Succinyl-LL-2,6-diaminoheptanedioate + H2O <=> Succinate + LL-2,6-Diaminoheptanedioate (R02734, EC 3.5.1.18). Catalysed by succinyl-diaminopimelate desuccinylase: dapE (OE229_07215).
LL-2,6-Diaminoheptanedioate <=> meso-2,6-Diaminoheptanedioate (R02735, EC 5.1.1.7). Catalysed by diaminopimelate epimerase: dapF (OE229_08525).
meso-2,6-Diaminoheptanedioate <=> L-Lysine. meso-2,6-Diaminoheptanedioate <=> L-Lysine + CO2 (R00451, EC 4.1.1.20). Catalysed by diaminopimelate decarboxylase: lysA (OE229_12725).
2-Carboxy-2,5-dihydro-5-oxofuran-2-acetate <=> 2-Oxo-2,3-dihydrofuran-5-acetate. 2-Carboxy-2,5-dihydro-5-oxofuran-2-acetate <=> 2-Oxo-2,3-dihydrofuran-5-acetate + CO2 (R03470, EC 4.1.1.44). Catalysed by 4-carboxymuconolactone decarboxylase: OE229_02330.
D-Allose 6-phosphate <=> D-Allulose 6-phosphate (R09030, EC 5.3.1.6). Catalysed by ribose 5-phosphate isomerase B: OE229_07870, OE229_09050.
O-Phospho-L-serine <=> 3-Phosphonooxypyruvate. O-Phospho-L-serine + 2-Oxoglutarate <=> 3-Phosphonooxypyruvate + L-Glutamate (R04173, EC 2.6.1.52). Catalysed by phosphoserine aminotransferase: serC (OE229_00345).
2,3,4,5-Tetrahydrodipicolinate <=> N-Succinyl-2-L-amino-6-oxoheptanedioate. Succinyl-CoA + 2,3,4,5-Tetrahydrodipicolinate + H2O <=> CoA + N-Succinyl-2-L-amino-6-oxoheptanedioate (R04365, EC 2.3.1.117). Catalysed by 2,3,4,5-tetrahydropyridine-2,6-dicarboxylate N-succinyltransferase: dapD (OE229_07210).
Phenylpropanoate <=> cis-3-(Carboxy-ethyl)-3,5-cyclo-hexadiene-1,2-diol. Phenylpropanoate + Oxygen + NADH + H+ <=> cis-3-(Carboxy-ethyl)-3,5-cyclo-hexadiene-1,2-diol + NAD+ (R06782, EC 1.14.12.19). Catalysed by 3-phenylpropionate/trans-cinnamate dioxygenase ferredoxin component: OE229_12060.
Urea-1-carboxylate <=> CO2. Urea-1-carboxylate + H2O <=> 2 CO2 + 2 Ammonia (R00005, EC 3.5.1.54). Catalysed by allophanate hydrolase: atzF (OE229_03795).
2-Phenylacetamide <=> Phenylacetic acid. 2-Phenylacetamide + H2O <=> Phenylacetic acid + Ammonia (R02540, EC 3.5.1.4). Catalysed by amidase: OE229_07050.
Benzamide <=> Benzoate. Benzamide + H2O <=> Benzoate + Ammonia (R05590, EC 3.5.1.4). Catalysed by amidase: OE229_07050.
Trinitrotoluene <=> 4-Hydroxylamino-2,6-dinitrotoluene. Trinitrotoluene + 2 NADPH + 2 H+ <=> 4-Hydroxylamino-2,6-dinitrotoluene + 2 NADP+ + H2O (R08014, EC 1.-.-.-). Catalysed by N-ethylmaleimide reductase: OE229_16085.
Trinitrotoluene <=> 4-Hydroxylamino-2,6-dinitrotoluene. Trinitrotoluene + 2 NADH + 2 H+ <=> 4-Hydroxylamino-2,6-dinitrotoluene + 2 NAD+ + H2O (R08017, EC 1.-.-.-). Catalysed by N-ethylmaleimide reductase: OE229_16085.
Trinitrotoluene <=> 2-Hydroxylamino-4,6-dinitrotoluene. Trinitrotoluene + 2 NADH + 2 H+ <=> 2-Hydroxylamino-4,6-dinitrotoluene + 2 NAD+ + H2O (R08042, EC 1.-.-.-). Catalysed by N-ethylmaleimide reductase: OE229_16085.

Modules complete in this genome
Formaldehyde assimilation, ribulose monophosphate pathway (M00345)
Pentose phosphate pathway, non-oxidative phase, fructose-6P => ribose-5P (M00007)
Phosphate acetyltransferase-acetate kinase pathway, acetyl-CoA => acetate (M00579)
